AGORA2 Escherichia coli O104 H4 str Ec12 0465: Sulfur metabolism
Organism: Escherichia coli O104 H4 str Ec12 0465
13 reactions and 21 genes.

1. S-Alkyl-L-cysteine S-oxide alkyl-sulfenate-lyase (ACOASL)
   S-Alkyl-L-cysteine S-oxide <=> 2-aminoacrylic acid + Alkyl sulfenate  (cytosol)
   Genes: WP_001315867.1 or AK820_RS19725

2. Adenosine phosphosulfate reductase (Menaquinol) (APSRmq), EC 1.8.4.8
   Menaquinol 8 + Phosphoadenosine phosphosulfate => 2 H+ + Menaquinone 8 + adenosine 3,5-bismonophosphate(4-) + Sulfite  (cytosol)
   Genes: 1240778.3.3553_12.peg

3. sulfite reductase (NADPH2) (SULRi), EC 1.8.1.2
   5 H+ + 3 NADPH + Sulfite => 3 H2O + Hydrogen sulfide + 3 NADP+  (cytosol)
   Genes: 1240778.3.3554_14.peg or 1240778.3.3555_15.peg

4. Thiosulfate thiol sulfurtransferase (TSULST)
   2 Reduced glutathione + thiosulfate(2-) <=> Oxidized glutathione + Hydrogen sulfide + Sulfite  (cytosol)
   Genes: WP_000144575.1
   MetaNetX MNXR84885

5. Thiosulfate Sulfurtransferase (THSFST), EC 2.8.1.1
   hydrogen cyanide + thiosulfate(2-) <=> H+ + Sulfite + thiocyanate  (cytosol)
   Genes: AK820_RS21770
   MetaNetX MNXR68599

6. thiol-containing-reductant:hydroperoxide oxidoreductase (H2O2OR)
   2 Aryl thiol + Hydroperoxide <=> H2O + alcohol + Oxidized thiol-containing reductant (R-S-S-R)  (cytosol)
   Genes: WP_001068682.1

7. S-Methyl-3-phospho-1-thio-D-glycerate phosphohydrolase (MPTGPH)
   H2O + S-Methyl-3-phospho-1-thio-D-glycerate <=> H+ + S-Methyl-1-thio-D-glycerate + phosphate  (cytosol)
   Genes: AK820_RS21560 or WP_000032688.1

8. Sulfoacetaldehyde acetyltransferase (SACALDACT), EC 2.3.3.15
   phosphate + Sulfoacetaldehyde => Acetyl phosphate + H+ + Sulfite  (cytosol)
   Genes: WP_001285908.1 or AK820_RS03420

9. Sulfate adenyltransferase (SADT2), EC 2.7.7.4
   ATP + GTP + H2O + sulfate => 5-adenylyl sulfate(2-) + GDP + phosphate + Diphosphate  (cytosol)
   Genes: (AK820_RS17845 or WP_000372108.1) and AK820_RS17840
   MetaNetX MNXR69878

10. Taurine dioxygenase (TAUDO), EC 1.14.11.17
   2-Oxoglutarate + O2 + Taurine => Aminoacetaldehyde + CO2 + H+ + Sulfite + Succinate  (cytosol)
   Genes: AK820_RS03580
   MetaNetX MNXR69939

11. FMN-dependent monooxygenase taurine (TFMO2)
   Reduced FMN + O2 + Taurine => Aminoacetaldehyde + FMN + H2O + H+ + Sulfite  (cytosol)
   Genes: WP_000055996.1 or AK820_RS06705
   MetaNetX MNXR82821

12. AMP,sulfite:thioredoxin-disulfide oxidoreductase(adenosine-5-phosphosulfate-forming) (PAAMOR), EC 1.8.4.10
   H2O + Phosphoadenosine phosphosulfate + Reduced thioredoxin => AMP + 2 H+ + phosphate + Sulfite + Oxidized thioredoxin  (cytosol)
   Genes: unknown gene and AK820_RS17905
   MetaNetX MNXR81713

13. Thioredoxin reductase (EC 1.8.1.9) (TRDRr)
   H+ + NADPH + Oxidized thioredoxin <=> NADP+ + Reduced thioredoxin  (cytosol)
   Genes: AK820_RS06460 or WP_000537418.1
   MetaNetX MNXR84310